One subsystem of bin.2 (chinnyy/Gapseq_sponge_MAGs), a genome-scale metabolic model of an organism or community that the file does not name: 20 reactions and 2 genes.
The model file names no subsystems; reactions are grouped by the subsystem or pathway that their identifiers have in BiGG, VMH, KEGG or MetaCyc, so a group may be only a fragment of its pathway.

1. (3R)-3-Hydroxypalmitoyl-[acyl-carrier-protein]:NADP+ oxidoreductase, EC 1.1.1.100
   NADP + R-3-hydroxypalmitoyl-acyl-carrierprotein- <=> H+ + NADPH + 3-oxohexadecanoyl-acp  (cytosol)
   Genes: contig_16_1866561_1865902

2. (3R)-3-Hydroxyhexanoyl-[acyl-carrier-protein]:NADP+ oxidoreductase, EC 1.1.1.100
   NADP + D-3-Hydroxyhexanoyl-[acp] <=> H+ + NADPH + 3-Oxohexanoyl-[acp]  (cytosol)
   Genes: contig_16_1866561_1865902

3. (3R)-3-Hydroxybutanoyl-[acyl-carrier protein]:NADP+ oxidoreductase, EC 1.1.1.100
   NADP + (R)-3-Hydroxybutanoyl-[acyl-carrier protein] <=> H+ + NADPH + Acetoacetyl-ACP  (cytosol)
   Genes: contig_16_1866561_1865902

4. (3R)-3-Hydroxydodecanoyl-[acyl-carrier-protein]:NADP+ oxidoreductase, EC 1.1.1.100
   NADP + D-3-Hydroxydodecanoyl-[acp] <=> H+ + NADPH + 3-oxododecanoyl-acp  (cytosol)
   Genes: contig_16_1866561_1865902

5. (3R)-3-Hydroxyoctanoyl-[acyl-carrier-protein]:NADP+ oxidoreductase, EC 1.1.1.100
   NADP + (R)-3-Hydroxyoctanoyl-[acyl-carrier protein] <=> H+ + NADPH + 3-oxooctanoyl-acp  (cytosol)
   Genes: contig_16_1866561_1865902

6. (3R)-3-Hydroxytetradecanoyl-[acyl-carrier-protein]:NADP+ oxidoreductase, EC 1.1.1.100
   NADP + HMA <=> H+ + NADPH + 3-oxotetradecanoyl-acp  (cytosol)
   Genes: contig_16_1866561_1865902

7. Octanoyl-[acyl-carrier protein]:malonyl-[acyl-carrier-protein] C-acyltransferase (decarboxylating), EC 2.3.1.179, 2.3.1.41
   H+ + Octanoyl-ACP + Malonyl-acyl-carrierprotein- => CO2 + 3-oxodecanoyl-acp + ACP  (cytosol)
   Genes: contig_16_1865657_1864572

8. (3R)-3-Hydroxydecanoyl-[acyl-carrier-protein]:NADP+ oxidoreductase, EC 1.1.1.100
   H+ + NADPH + 3-oxodecanoyl-acp => NADP + (R)-3-Hydroxydecanoyl-[acyl-carrier protein]  (cytosol)
   Genes: contig_16_1866561_1865902

9. 3-oxoacyl-[acyl-carrier-protein] synthase III, beta-ketoacyl-ACP synthase III / 3-ketoacyl-acyl carrier protein synthase III (KAS III), EC 2.3.1.179
   Acetyl-CoA + ACP <=> CoA + Acetyl-ACP  (cytosol)
   Genes: contig_16_1865657_1864572

10. Acyl-[acyl-carrier-protein]:malonyl-[acyl-carrier-protein] C-acyltransferase (decarboxylating), EC 2.3.1.179, 2.3.1.41
   H+ + Malonyl-acyl-carrierprotein- + Acetyl-ACP => CO2 + Acetoacetyl-ACP + ACP  (cytosol)
   Genes: contig_16_1865657_1864572

11. Tetradecanoyl-[acyl-carrier protein]:malonyl-[acyl-carrier-protein] C-acyltransferase (decarboxylating), EC 2.3.1.179, 2.3.1.41
   H+ + Myristoyl-ACP + Malonyl-acyl-carrierprotein- => CO2 + 3-oxohexadecanoyl-acp + ACP  (cytosol)
   Genes: contig_16_1865657_1864572

12. dodecanoyl-[acyl-carrier-protein]:malonyl-[acyl-carrier-protein] C-acyltransferase (decarboxylating), EC 2.3.1.179, 2.3.1.41
   H+ + Dodecanoyl-ACP + Malonyl-acyl-carrierprotein- => CO2 + 3-oxotetradecanoyl-acp + ACP  (cytosol)
   Genes: contig_16_1865657_1864572

13. butyryl-[acyl-carrier protein]:malonyl-[acyl-carrier-protein] C-acyltransferase (decarboxylating), EC 2.3.1.179, 2.3.1.41
   H+ + Butyryl-ACP + Malonyl-acyl-carrierprotein- => CO2 + 3-Oxohexanoyl-[acp] + ACP  (cytosol)
   Genes: contig_16_1865657_1864572

14. Decanoyl-[acyl-carrier protein]:malonyl-[acyl-carrier-protein] C-acyltransferase (decarboxylating), EC 2.3.1.179, 2.3.1.41
   H+ + Decanoyl-ACP + Malonyl-acyl-carrierprotein- => CO2 + 3-oxododecanoyl-acp + ACP  (cytosol)
   Genes: contig_16_1865657_1864572

15. hexanoyl-[acyl-carrier protein]:malonyl-[acyl-carrier-protein] C-acyltransferase (decarboxylating), EC 2.3.1.179, 2.3.1.41
   H+ + Hexanoyl-ACP + Malonyl-acyl-carrierprotein- => CO2 + 3-oxooctanoyl-acp + ACP  (cytosol)
   Genes: contig_16_1865657_1864572

16. 3-oxoacyl-[acyl-carrier-protein] reductase (n-C12:1), EC 1.1.1.100
   H+ + NADPH + 3-oxo-cis-dodec-5-enoyl-[acyl-carrier protein] <=> NADP + (R)-3-hydroxy-cis-dodec-5-enoyl-[acyl-carrier protein]  (cytosol)
   Genes: contig_16_1866561_1865902

17. 3-oxoacyl-[acyl-carrier-protein] reductase (n-C14:1), EC 1.1.1.100
   H+ + NADPH + 3-oxo-cis-myristol-7-eoyl-[acyl-carrier protein] <=> NADP + (R)-3-hydroxy-cis-myristol-7-eoyl-[acyl-carrier protein]  (cytosol)
   Genes: contig_16_1866561_1865902

18. 3-oxoacyl-[acyl-carrier-protein] reductase (n-C16:1), EC 1.1.1.100
   H+ + NADPH + 3-oxo-cis-palm-9-eoyl-[acyl-carrier protein] <=> NADP + (R)-3-hydroxy-cis-palm-9-eoyl-[acyl-carrier protein]  (cytosol)
   Genes: contig_16_1866561_1865902

19. 3-oxoacyl-[acyl-carrier-protein] reductase (n-C18:0), EC 1.1.1.100
   H+ + NADPH + 3-Oxooctadecanoyl-[acyl-carrier protein] <=> NADP + R-3-Hydroxyoctadecanoyl-acyl-carrierprotein-  (cytosol)
   Genes: contig_16_1866561_1865902

20. 3-oxoacyl-[acyl-carrier-protein] reductase (n-C18:1), EC 1.1.1.100
   H+ + NADPH + 3-oxo-cis-vacc-11-enoyl-[acyl-carrier protein] <=> NADP + (R)-3-hydroxy-cis-vacc-11-enoyl-[acyl-carrier protein]  (cytosol)
   Genes: contig_16_1866561_1865902

Subsystem: petroselinate biosynthesis